One subsystem of AGORA2 Acinetobacter baumannii AB 2008 15 70, a genome-scale metabolic model of Acinetobacter baumannii AB 2008 15 70, version 2.01: 10 reactions and 13 genes.

reaction | equation | compartment | EC | gene rule | PMID
glutamate racemase | D-Glutamate ⇌ L-glutamate | cytosol | 5.1.1.3 | 1221259.3.1763.peg or 1221259.3.2104.peg | -
L-Alanine Transaminase | 2-Oxoglutarate + L-alanine ⇌ L-glutamate + Pyruvate | cytosol | 2.6.1.2 | 1221259.3.3069.peg or 1221259.3.3831.peg | -
Glutamine Synthetase | ATP + L-glutamate + Ammonium → ADP + L-glutamine + H+ + phosphate | cytosol | 6.3.1.2 | 1221259.3.1486_18.peg | -
glutaminase | L-glutamine + H2O → L-glutamate + Ammonium | cytosol | 1.4.1.13, 1.4.7.1, 3.5.1.2, 3.5.1.38, 4.3.3.6, 6.3.4.2, 6.3.5.2, 6.3.5.4, 6.3.5.5 | 1221259.3.2181.peg | -
glutamate dehydrogenase (NADP) | L-glutamate + H2O + NADP+ ⇌ 2-Oxoglutarate + H+ + NADPH + Ammonium | cytosol | 1.4.1.4 | 1221259.3.1327_8.peg | -
4-aminobutyrate transaminase | 4-Aminobutanoate + 2-Oxoglutarate → L-glutamate + Succinic semialdehyde | cytosol | 2.6.1.19 | B755_RS0116725 | -
L-Glutamate:NADP+ oxidoreductase (transaminating) | 2 L-glutamate + NADP+ ⇌ 2-Oxoglutarate + L-glutamine + H+ + NADPH | cytosol | 1.4.1.13 | B755_RS0113925 and B755_RS0113920 | -
glutamate synthase (NADH2) | 2-Oxoglutarate + L-glutamine + H+ + NADH → 2 L-glutamate + NAD+ | cytosol | 1.4.1.13 | 1221259.3.2588_2.peg or 1221259.3.2589_1.peg | -
1-pyrroline-5-carboxylate dehydrogenase | 1-Pyrroline-5-carboxylate + 2 H2O + NAD+ → L-glutamate + H+ + NADH | cytosol | 1.5.1.12 | B755_RS0101105 | -
1-pyrroline-5-carboxylate dehydrogenase | L-Glutamate 5-semialdehyde + H2O + NAD+ → L-glutamate + 2 H+ + NADH | cytosol | 1.5.1.12 | B755_RS0101105 | -

Genes: B755_RS0116725, 1221259.3.3069.peg, 1221259.3.3831.peg, 1221259.3.1486_18.peg, 1221259.3.1327_8.peg, 1221259.3.2181.peg, B755_RS0113925, B755_RS0113920, 1221259.3.1763.peg, 1221259.3.2104.peg, 1221259.3.2588_2.peg, 1221259.3.2589_1.peg, B755_RS0101105

Subsystem: Glutamate metabolism